Beta-alanine degradation in Homo sapiens
Subsystem of S1SBMLmodel (Benjamin-Reyes-S/MitoCore-curation-workflow), a genome-scale metabolic model of Homo sapiens. It holds 3 reactions and 2 genes.

- 2-Oxoglutarate + beta-Alanine ⇌ L-Glutamate + 3-Oxopropanoate in the mitochondrion. APAT2rm beta-Alanine + 2-Oxoglutarate --> 3-Oxopropanoate + L-Glutamate (EC 2.6.1.19), encoded by ABAT.
- NAD + CoA + 3-Oxopropanoate → NADH + CO2 + Acetyl-CoA in the mitochondrion. MMSAD3m 3-Oxopropanoate + CoA + NAD+ --> Acetyl-CoA + CO2 + NADH + H+ (EC 1.2.1.18), encoded by ALDH6A1.
- NADP + CoA + 3-Oxopropanoate → NADPH + CO2 + Acetyl-CoA in the mitochondrion. MMSAD3m2 MitoCore 3-Oxopropanoate + CoA + NADP+ --> Acetyl-CoA + CO2 + NADPH + H+ (EC 1.2.1.18), encoded by ALDH6A1.

Genes: ABAT, ALDH6A1